Path2Models BMID000000140363: Fatty acid elongation
Organism: Lactobacillus sakei subsp. sakei (strain 23K)
1 reaction and 1 gene.
The model assigns no subsystems; reactions are grouped by the KEGG pathway of their KEGG reaction, so a group may be only a fragment of its pathway. Arrows are two-way because the pipeline did not curate directions.

- CoA + 3-oxohexanoyl-CoA ⇌ acetyl-CoA(4-) + butanoyl-CoA in the intracellular. butanoyl-CoA:acetyl-CoA C-butanoyltransferase (EC 2.3.1.155, 2.3.1.16, 2.3.1.9), encoded by LSA1486.